One subsystem of Streptococcus pyogenes MGAS10270 SEED model (ModelSEED/ProjectNotebooks), a genome-scale metabolic model of Streptococcus pyogenes MGAS10270: 4 reactions and 5 genes.

1. Sedoheptulose-7-phosphate:D-glyceraldehyde-3-phosphate, EC 2.2.1.2
   Glyceraldehyde3-phosphate + Sedoheptulose7-phosphate <-> D-fructose-6-phosphate + D-Erythrose4-phosphate  (cytosol)
   Genes: (peg.1494) or (peg.1729) or (peg.1811)

2. D-Fructose 6-phosphate:D-glyceraldehyde-3-phosphate glycolaldehyde, EC 2.2.1.1
   D-fructose-6-phosphate + Glyceraldehyde3-phosphate <-> D-Xylulose5-phosphate + D-Erythrose4-phosphate  (cytosol)
   Genes: peg.1493

3. D-Ribulose-5-phosphate 3-epimerase, EC 5.1.3.1
   D-Ribulose5-phosphate <-> D-Xylulose5-phosphate  (cytosol)
   Genes: peg.224

4. Sedoheptulose-7-phosphate:D-glyceraldehyde-3-phosphate, EC 2.2.1.1
   Glyceraldehyde3-phosphate + Sedoheptulose7-phosphate <-> ribose-5-phosphate + D-Xylulose5-phosphate  (cytosol)
   Genes: peg.1493

Genes: peg.1493, peg.1494, peg.1729, peg.1811, peg.224

Subsystem: Pentose phosphate pathway